Glycolysis/gluconeogenesis in Escherichia coli KTE153
Subsystem of AGORA2 Escherichia coli KTE153, a genome-scale metabolic model of Escherichia coli KTE153, version 2.01. It holds 35 reactions and 68 genes.

1. 6-phospho-beta-glucosidase, EC 3.2.1.86
   H2O + Salicin 6-phosphate → 2-(Hydroxymethyl)phenol + D-Glucose 6-phosphate  (cytosol)
   Genes: WP_001350137.1 or WP_000012597.1 or WP_000078752.1 or WKA_RS04100 or WKA_RS08590 or WP_000643258.1 or WKA_RS15115

2. alpha-D-Glucose 6-phosphate ketol-isomerase, EC 5.3.1.9
   D-Glucose 6-phosphate ⇌ beta-D-glucose 6-phosphate  (cytosol)
   Genes: WP_000789981.1 or WKA_RS02480

3. beta-D-Glucose 6-phosphate ketol-isomerase, EC 5.3.1.9
   beta-D-glucose 6-phosphate ⇌ D-Fructose 6-phosphate  (cytosol)
   Genes: WKA_RS02480 or WP_000789981.1

4. Phosphofructokinase, EC 2.7.1.11
   ATP + D-Fructose 6-phosphate → ADP + D-Fructose 1,6-bisphosphate + H+  (cytosol)
   Genes: 1169393.3.1811_23.peg or 1169393.3.4192_22.peg

5. Fructose-Bisphosphate Aldolase, EC 4.1.2.13
   D-Fructose 1,6-bisphosphate ⇌ Dihydroxyacetone phosphate + Glyceraldehyde 3-phosphate  (cytosol)
   Genes: 1169393.3.2275_4.peg or 1169393.3.3047_5.peg or 1169393.3.3674_5.peg

6. Triose-Phosphate Isomerase, EC 5.3.1.1
   Dihydroxyacetone phosphate ⇌ Glyceraldehyde 3-phosphate  (cytosol)
   Genes: 1169393.3.4195_45.peg

7. Glyceraldehyde-3-Phosphate Dehydrogenase, EC 1.2.1.12, 1.2.1.59
   Glyceraldehyde 3-phosphate + NAD+ + phosphate ⇌ 3-Phospho-D-glyceroyl phosphate + H+ + NADH  (cytosol)
   Genes: 1169393.3.1545_11.peg

8. Acylphosphatase, EC 3.6.1.7
   3-Phospho-D-glyceroyl phosphate + H2O → 3-Phospho-D-glycerate + H+ + phosphate  (cytosol)
   Genes: WKA_RS17890

9. Phosphoglycerate Kinase, EC 2.7.2.3
   3-Phospho-D-glycerate + ATP ⇌ 3-Phospho-D-glyceroyl phosphate + ADP  (cytosol)
   Genes: 1169393.3.3048_30.peg

10. Phosphoglycerate Mutase, EC 5.4.2.1, 5.4.2.11, 5.4.2.12
   D-Glycerate 2-phosphate ⇌ 3-Phospho-D-glycerate  (cytosol)
   Genes: 1169393.3.108_33.peg or 1169393.3.851_33.peg

11. Fructose-Bisphosphatase, EC 3.1.3.11
   D-Fructose 1,6-bisphosphate + H2O → D-Fructose 6-phosphate + phosphate  (cytosol)
   Genes: 1169393.3.3057_10.peg or 1169393.3.4201_10.peg or 1169393.3.4557_8.peg

12. Glucose-6-Phosphate Isomerase, EC 5.3.1.9
   D-Glucose 6-phosphate ⇌ D-Fructose 6-phosphate  (cytosol)
   Genes: 1169393.3.4308_27.peg

13. Phosphoglucomutase, EC 5.4.2.2, 5.4.2.5, 5.4.2.8
   D-Glucose 1-phosphate ⇌ D-Glucose 6-phosphate  (cytosol)
   Genes: WKA_RS19145

14. Salicin 6 phosphate glucohydrolase, EC 3.2.1.86
   H2O + Salicin 6-phosphate → 2-(Hydroxymethyl)phenol + beta-D-glucose 6-phosphate  (cytosol)
   Genes: (WP_000643258.1 or WKA_RS15115 or WP_001350137.1 or WP_000012597.1 or WP_000078752.1 or WKA_RS04100 or WKA_RS08590) or (WKA_RS08590 or WKA_RS04100 or WP_000078752.1 or WP_000012597.1 or WP_001350137.1 or WKA_RS15115 or WP_000643258.1)

15. Arbutin 6-phosphate glucohydrolase, EC 3.2.1.86
   Arbutin 6-phosphate + H2O → D-Glucose 6-phosphate + Hydroquinone  (cytosol)
   Genes: WP_000643258.1 or WKA_RS15115 or WP_000078752.1 or WP_001350137.1 or WP_000012597.1 or WKA_RS08590 or WKA_RS04100

16. Arbutin 6-phosphate glucohydrolase, EC 3.2.1.86
   Arbutin 6-phosphate + H2O → beta-D-glucose 6-phosphate + Hydroquinone  (cytosol)
   Genes: (WP_000643258.1 or WKA_RS15115 or WP_001350137.1 or WP_000012597.1 or WP_000078752.1 or WKA_RS04100 or WKA_RS08590) or (WP_000643258.1 or WKA_RS15115 or WP_001350137.1 or WP_000012597.1 or WP_000078752.1 or WKA_RS04100 or WKA_RS08590)

17. alcohol dehydrogenase (ethanol), EC 1.1.1.1, 1.1.1.71
   Ethanol + NAD+ ⇌ Acetaldehyde + H+ + NADH  (cytosol)
   Genes: (WKA_RS01135 or WP_000737369.1 or WKA_RS03260 or WKA_RS15325 or WKA_RS04965 or WP_001620277.1 or WKA_RS19205 or WKA_RS20790 or WP_001528388.1 or WKA_RS16330) or (WKA_RS16330 or WP_001528388.1 or WKA_RS20790 or WKA_RS19205 or WP_001620277.1 or WKA_RS04965 or WP_000737369.1 or WKA_RS03260 or WKA_RS15325 or WKA_RS01135)

18. Aldehyde Dehydrogenase (Acetaldehyde, NAD), EC 1.2.1.3, 1.2.1.5
   Acetaldehyde + H2O + NAD+ → Acetate + 2 H+ + NADH  (cytosol)
   Genes: WP_000153502.1 or WP_001075697.1 or WP_000183973.1 or WP_000115964.1

19. Acetyl Coenzyme A Synthetase, EC 6.2.1.1
   Acetate + ATP + CoA → Acetyl-CoA + AMP + Diphosphate  (cytosol)
   Genes: WKA_RS02185 or WP_000078223.1

20. pyruvate dehydrogenase (dihydrolipoamide) reversible, EC 2.3.1.12
   S-Acetyldihydrolipoamide + CoA ⇌ Acetyl-CoA + dihydrolipoamide  (cytosol)
   Genes: WKA_RS21765

21. pyruvate dehydrogenase (dihydrolipoamide dehydrogenase), EC 1.8.1.4
   dihydrolipoamide + NAD+ → H+ + lipoamide + NADH  (cytosol)
   Genes: WKA_RS21760 or WKA_RS02300 or WKA_RS21760 or WKA_RS20910

22. 6-phospho-beta-glucosidase, EC 3.2.1.86
   6-Phospho-beta-D-glucosyl-(1,4)-D-glucose + H2O → D-Glucose 6-phosphate + D-glucose  (cytosol)
   Genes: (WKA_RS15115 or WP_000643258.1 or WKA_RS08590 or WKA_RS04100 or WP_000078752.1 or WP_000012597.1 or WP_001350137.1) or (WP_000078752.1 or WP_000012597.1 or WP_001350137.1 or WKA_RS08590 or WKA_RS04100 or WP_000643258.1 or WKA_RS15115)

23. aldose 1-epimerase (glucose), reversible, EC 5.1.3.3
   beta D-glucose ⇌ D-glucose  (cytosol)
   Genes: (WKA_RS03245 or WKA_RS18895) or WKA_RS18880

24. Hexokinase (D-Glucose:ATP), EC 2.7.1.1, 2.7.1.2
   ATP + D-glucose → ADP + D-Glucose 6-phosphate + H+  (cytosol)
   Genes: WP_000170355.1 or WKA_RS10820

25. Enolase, EC 4.2.1.11
   D-Glycerate 2-phosphate ⇌ H2O + Phosphoenolpyruvate  (cytosol)
   Genes: 1169393.3.2893_3.peg

26. Pyruvate Kinase, EC 2.7.1.40
   ADP + H+ + Phosphoenolpyruvate → ATP + Pyruvate  (cytosol)
   Genes: 1169393.3.1762_36.peg or 1169393.3.1950_36.peg

27. L-Lactate Dehydrogenase, EC 1.1.1.27
   L-lactate + NAD+ ⇌ H+ + NADH + Pyruvate  (cytosol)
   Genes: (WKA_RS04760 or WKA_RS12600) or (WKA_RS04760 or WKA_RS12600)

28. phosphoenolpyruvate synthase, EC 2.7.9.2
   ATP + H2O + Pyruvate → AMP + 2 H+ + Phosphoenolpyruvate + phosphate  (cytosol)
   Genes: WKA_RS14425 or WP_000069372.1

29. fructose-1-phosphate kinase, EC 2.7.1.56
   ATP + D-Fructose 1-phosphate → ADP + D-Fructose 1,6-bisphosphate + H+  (cytosol)
   Genes: (unknown gene and (WP_000091263.1 or WKA_RS11825)) or (WKA_RS18890 or WP_000053414.1)

30. Glucose-1-phosphatase, irreversible
   D-Glucose 1-phosphate + H2O → D-glucose + phosphate  (cytosol)
   Genes: WKA_RS15720 or WKA_RS17765

31. glucose-1-phosphate adenylyltransferase, EC 2.7.7.27
   ATP + D-Glucose 1-phosphate + H+ → ADP alpha-D-glucoside(2-) + Diphosphate  (cytosol)
   Genes: unknown gene and (WKA_RS05790 or WP_000253975.1)

32. ATPD-glucose 6-phosphotransferase, EC 2.7.1.1
   ATP + beta D-glucose → ADP + beta-D-glucose 6-phosphate + H+  (cytosol)
   Genes: WKA_RS10820 or WP_000170355.1

33. 3-Phospho-D-erythronate hydro-lyase
   3-Phospho-D-erythronate ⇌ H2O + Phosphoenol-4-deoxy-3-tetrulosonate  (cytosol)
   Genes: WP_001255606.1 or WKA_RS11365

34. Phosphofructokinase, EC 2.7.1.11
   ATP + D-Tagatose 6-phosphate → ADP + H+ + D-Tagatose 1,6-biphosphate  (cytosol)
   Genes: ((WP_000091263.1 or WKA_RS11825) and unknown gene) or WKA_RS03080 or (WKA_RS18890 or WP_000053414.1)

35. D-Glyceraldehyde:NAD+ Oxidoreductase Ec:1.2.1.3
   D-Glyceraldehyde + H2O + NAD+ ⇌ D-glycerate + 2 H+ + NADH  (cytosol)
   Genes: WP_000183973.1 or WP_000115964.1 or WP_001075697.1 or WP_000153502.1